SRR9275007.asm1 (Gibbons-Lab/2021_microbiome_course_data): Amino Acid Metabolism
Organism: an organism or community that the file does not name
40 reactions and 24 genes.
The model file names no subsystems; reactions are grouped by the subsystem or pathway that their identifiers have in BiGG, VMH, KEGG or MetaCyc, so a group may be only a fragment of its pathway.

reaction | equation | compartment | EC | gene rule | PMID
2-Acetolactate methylmutase | (S)-2-Acetolactate => 2-Oxo-3-hydroxyisovalerate | cytosol | - | k141_15_58 | -
(R)-2,3-Dihydroxy-3-methylbutanoate:NADP+ oxidoreductase | (R)-2,3-Dihydroxy-3-methylbutanoate + NADP+ <=> 2-Oxo-3-hydroxyisovalerate + H+ + NADPH | cytosol | - | k141_15_58 | -
2 methylbutanal dehydrogenase acid forming | 2 methylbutyraldehyde + H2O + NAD+ <=> 2 methyl butanoic acid + 2 H+ + NADH | cytosol | - | - | -
Acetolactate synthase | (S)-2-Acetolactate + Thiamine diphosphate <=> Hydroxy ethyl Thiamin diphosphate + Pyruvate | cytosol | 2.2.1.6 | k141_69_11 | -
O3-Acetyl-L-serine acetate-lyase (adding hydrogen sulfide) | O-Acetyl-L-serine + Reduced thioredoxin + Thiosulfate => Acetate + L-Cysteine + Sulfite + Oxidized thioredoxin + H+ | cytosol | - | k141_28_54 | -
Aspartate transaminase | 2-Oxoglutarate + L-Cysteine => L-Glutamate + Mercaptopyruvate | cytosol | - | k141_11_40 | -
Aminopeptidase | Ala L glu L + H2O <=> L-Alanine + L-Glutamate | cytosol | - | k141_53_152 | -
L-alanine dehydrogenase | L-Alanine + H2O + NAD+ => H+ + NADH + Ammonium + Pyruvate | cytosol | 1.4.1.1 | k141_47_83 | -
Aminopeptidase | Ala L asp L + H2O <=> L-Alanine + L-Aspartate | cytosol | - | k141_53_152 | -
Aminopeptidase | H2O + H+ + Met L ala L C8H16N2O3S <=> L-Alanine + L-Methionine | cytosol | - | k141_53_152 | -
Aminopeptidase | Gly asp L + H2O <=> L-Aspartate + Glycine | cytosol | - | k141_53_152 | -
Argininosuccinate synthase, reversible | L-Aspartate + ATP + L-Citrulline => AMP + N(omega)-(L-Arginino)succinate + Diphosphate + H+ | cytosol | - | k141_46_99 | -
Aminopeptidase | Gly asn L + H2O <=> L-Asparagine + Glycine | cytosol | - | k141_53_152 | -
Aminopeptidase | Gly glu L + H2O <=> L-Glutamate + Glycine | cytosol | - | k141_53_152 | -
Ornithine transacetylase | N2-Acetyl-L-ornithine + L-Glutamate <=> N-Acetyl-L-glutamate + Ornithine | cytosol | 2.3.1.35 | k141_46_94 | -
Ornithine carbamoyltransferase | Carbamoyl phosphate + Ornithine <=> L-Citrulline + H+ + Phosphate | cytosol | - | k141_46_97 | -
Aminopeptidase | Gly pro L C7H12N2O3 + H2O => Glycine + H+ + L-Proline | cytosol | - | k141_53_152 | -
Aminopeptidase | H2O + Proline-histidine-glutamine tripeptide => L-Glutamate + L-Histidine + L-Proline | cytosol | - | k141_53_152 | -
Aminopeptidase | H2O + Serine-glutamine-glycine tripeptide => L-Glutamate + Glycine + L-Serine | cytosol | - | k141_53_152 | -
Carbamoyl-phosphate synthase (glutamine-hydrolysing) | 2 ATP + L-Glutamine + H2O + Bicarbonate => 2 ADP + Carbamoyl phosphate + L-Glutamate + 2 H+ + Phosphate | cytosol | - | k141_37_63 and k141_37_64 | -
Chorismate synthase | 5-O-(1-Carboxyvinyl)-3-phosphoshikimate => Chorismate + Phosphate | cytosol | - | k141_47_61 | -
Cystathionine gamma-lyase | O-Acetyl-L-serine + L-Homocysteine => Acetate + L-Cystathionine + H+ | cytosol | - | k141_28_55 | -
3-dehydroquinate synthase | 2-Dehydro-3-deoxy-D-arabino-heptonate 7-phosphate => 3-Dehydroquinate + Phosphate | cytosol | - | k141_47_62 | -
Homoserine kinase | ATP + L-Homoserine => ADP + O-Phospho-L-homoserine + H+ | cytosol | - | k141_11_29 | -
3-isopropylmalate dehydrogenase | 3-Carboxy-2-hydroxy-4-methylpentanoate + NAD+ => (2S)-2-isopropyl-3-oxosuccinate + H+ + NADH | cytosol | - | k141_34_14 | -
(2S)-2-isopropyl-3-oxosuccinate decarboxylation (spontaneous) | (2S)-2-isopropyl-3-oxosuccinate + H+ => 4-Methyl-2-oxopentanoate + CO2 | cytosol | - | - | -
L-Histidinol NAD oxidoreductase | L-Histidinol + NAD+ => H+ + L-Histidinal + NADH | cytosol | - | k141_45_42 | -
L-Histidinal NAD oxidoreductase | H2O + L-Histidinal + NAD+ => 2 H+ + L-Histidine + NADH | cytosol | - | k141_45_42 | -
5-methyltetrahydropteroyltriglutamate methyltransferase | S-Adenosyl-L-homocysteine + H+ + 5 Methyltetrahydropteroyltri L glutamate C25H36N8O12 <=> S-Adenosyl-L-methionine + Tetrahydropteroyltri L glutamate C24H34N8O12 | cytosol | - | k141_21_49 | -
Pyridoxal-5-phosphate synthase | Glyceraldehyde 3-phosphate + L-Glutamine + Alpha-D-Ribose 5-phosphate => L-Glutamate + 3 H2O + H+ + Phosphate + Pyridoxal 5'-phosphate | cytosol | - | k141_46_10 and k141_46_11 | -
Pyridoxal-5-phosphate synthase | Glyceraldehyde 3-phosphate + L-Glutamine + D-Ribulose 5-phosphate => L-Glutamate + 3 H2O + H+ + Phosphate + Pyridoxal 5'-phosphate | cytosol | - | k141_46_10 | -
Phosphoribosyl-ATP pyrophosphatase | H2O + 1-(5-Phosphoribosyl)-ATP => Diphosphate + 1-(5-Phosphoribosyl)-AMP + H+ | cytosol | - | k141_62_9 | -
2 oxobutanoyl coa phosphotransacetylation | 2-Methylbutanoyl-CoA + Phosphate => 2 methylbutanoyl p + CoA | cytosol | - | k141_46_185 | -
2 methylbutanoyl p acyl kinase | 2 methylbutanoyl p + ADP => 2 methyl butanoic acid + ATP | cytosol | - | k141_46_184 | -
Isovaleryl coa phosphotransacetylation | Isovaleryl-CoA + Phosphate => CoA + Isovaleryl phosphate | cytosol | - | k141_46_185 | -
Isovaleryl p acyl kinase | ADP + Isovaleryl phosphate => 3 methylbutanoic acid + ATP | cytosol | - | k141_46_184 | -
Isobutyryl phosphotransacetylase | Isobutyryl-CoA + Phosphate => CoA + Isobutyryl phosphate | cytosol | - | k141_46_185 | -
Isobutyryl p acyl kinase | ADP + Isobutyryl phosphate => 2 methylpropanoic acid + ATP | cytosol | - | k141_46_184 | -
2 methylpropanoic acid transport H symport | 2 methylpropanoic acid [cytosol] + H+ [cytosol] <=> 2 methylpropanoic acid [extracellular space] + H+ [extracellular space] | several | - | - | -
Phospho-threonine phosphatase | H2O + L-Threonine O-3-phosphate <=> Phosphate + L-Threonine | cytosol | - | k141_9_15 | -

Genes: k141_15_58, k141_46_184, k141_69_11, k141_28_54, k141_47_83, k141_53_152, k141_46_99, k141_11_40, k141_37_63, k141_37_64, k141_47_61, k141_28_55, k141_47_62, k141_11_29, k141_34_14, k141_45_42, k141_21_49, k141_46_97, k141_46_94, k141_46_10, k141_46_11, k141_62_9, k141_46_185, k141_9_15